One subsystem of mcadre_results (LewisLabUCSD/iCHO3K), a genome-scale metabolic model of Homo sapiens: 10 reactions and 8 genes.

- 5-Amino-4-oxopentanoate [cytosol] ⇌ 5-Amino-4-oxopentanoate [mitochondrion]. 5-Aminolevulinate mitochondrial transport, no gene assigned.
- L-Ascorbate + 2 Fe3+ → Dehydroascorbate + 2 Fe2+ + 2 H+ in the extracellular space. Fe(III) reduction (ascorbate), encoded by CYBRD1.
- 2 5-Amino-4-oxopentanoate → 2 H2O + H+ + Porphobilinogen in the cytosol. porphobilinogen synthase (EC 4.2.1.24), encoded by (ALAD) or (ALAD).
- H2O + 4 Porphobilinogen → Hydroxymethylbilane + 4 Ammonium in the cytosol. hydroxymethylbilane synthase (EC 2.5.1.61, 4.3.1.8), encoded by HMBS.
- Hydroxymethylbilane → H2O + Uroporphyrinogen III in the cytosol. uroporphyrinogen-III synthase (EC 4.2.1.75), encoded by UROS.
- 4 H+ + Uroporphyrinogen III → 4 CO2 + Coproporphyrinogen III in the cytosol. uroporphyrinogen decarboxylase (uroporphyrinogen III) (EC 4.1.1.37), encoded by UROD.
- Coproporphyrinogen III + 2 H+ + O2 → 2 CO2 + 2 H2O + Protoporphyrinogen IX in the cytosol. coproporphyrinogen oxidase (O2 required) (EC 1.3.3.3), encoded by CPOX.
- Protoporphyrinogen IX [cytosol] ⇌ Protoporphyrinogen IX [mitochondrion]. protoporphyrinogen IX mitochondrial transport, no gene assigned.
- 3 O2 + 2 Protoporphyrinogen IX → 6 H2O + 2 Protoporphyrin in the mitochondrion. protoporphyrinogen oxidase, mitochondrial (EC 1.3.3.4), encoded by PPOX.
- Fe2+ + Protoporphyrin → 2 H+ + Protoheme in the mitochondrion. Ferrochelatase, mitochondrial (EC 4.99.1.1), encoded by (FECH) or (FECH).

Genes: CPOX, FECH, CYBRD1, HMBS, ALAD, PPOX, UROS, UROD

Subsystem: Heme Biosynthesis